One subsystem of Model Exported from COBRA Toolbox (emilpaulitz/PCM), a genome-scale metabolic model of an organism or community that the file does not name: 24 reactions and 24 genes.

1. Phosphoglucomutase, EC 5.4.2.2
   beta-D-glucose 6-phosphate <-> Glucose 1-phosphate  (chloroplast)
   Genes: ATAre_1_5G49760
   KEGG R08639; MetaNetX MNXR145962

2. alpha-D-glucose 1,6-phosphomutase, EC 5.4.2.2
   2 H+, proton + Glucose 1-phosphate <-> D-Glucose 6-phosphate  (chloroplast)
   Genes: ATAre_1_5G49760
   KEGG R08639; MetaNetX MNXR145962

3. D-glucose-6-phosphate aldose-ketose-isomerase, EC 5.3.1.9
   D-Glucose 6-phosphate <-> D-Fructose 6-phosphate  (chloroplast)
   Genes: ATAre_1_4G31250
   KEGG R00771; MetaNetX MNXR197738

4. UDP-glucose:D-fructose-6-phosphate 2-alpha-D-glucosyltransferase, EC 2.4.1.14
   UDP-Glucose + D-Fructose 6-phosphate -> Uridine diphosphate + H+, proton + Sucrose 6'-phosphate  (chloroplast)
   Rhea 22172, 22173; KEGG R00766; MetaNetX MNXR152236
   Note: Evidence and GPR from Uniprot or BRENDA

5. UDP-glucose:D-fructose 2-alpha-D-glucosyltransferase, EC 2.4.1.13
   UDP-Glucose + D-Fructose <-> Uridine diphosphate + H+, proton + Sucrose  (chloroplast)
   Genes: At5g49190
   Rhea 55092, 55093; KEGG R00806; MetaNetX MNXR198219
   Note: Evidence and GPR from Uniprot or BRENDA

6. UDPG pyrophosphorylase, EC 2.7.7.9
   Uridine triphosphate + H+, proton + Glucose 1-phosphate <-> Diphosphate, Pyrophosphate + UDP-Glucose  (chloroplast)
   Genes: ATAre_1_3G51000
   Rhea 19889, 19890; KEGG R00289; MetaNetX MNXR152166

7. UDP-glucose:glycogen 4-alpha-D-glucosyltransferase, EC 2.4.1.242
   UDP-Glucose + Starch, X+1 glucose units -> Uridine diphosphate + H+, proton + Starch, X+2 glucose units  (chloroplast)
   Genes: ATAre_1_1G39020
   KEGG R00292

8. G1P adenylyltransferase, EC 2.7.7.27
   Adenosine 5-triphosphate + H+, proton + Glucose 1-phosphate -> Diphosphate, Pyrophosphate + ADP-Glucose  (chloroplast)
   Genes: (ATAre_1_1G14520 and ATAre_1_2G21030) or (ATAre_1_1G14520 and ATAre_1_5G26650) or (ATAre_1_2G21030 and ATAre_1_5G46480) or (ATAre_1_5G26650 and ATAre_1_5G46480) or (ATAre_1_1G14520 and At1g27680) or (ATAre_1_5G46480 and At1g27680)
   Rhea 12120, 12121; KEGG R00948; MetaNetX MNXR145051

9. starch synthase, EC 2.4.1.21
   H2O, water + ADP-Glucose -> Adenosine 5-diphosphate + H+, proton + Starch, X+1 glucose units  (chloroplast)
   Genes: ATAre_1_3G10200 or ATAre_1_4G25430 or ATAre_1_5G30830
   KEGG R06049

10. ATP:D-fructose 6-phosphotransferase, EC 2.7.1.1, 2.7.1.4
   Adenosine 5-triphosphate + H+, proton + D-Fructose -> Adenosine 5-diphosphate + D-Fructose 6-phosphate  (chloroplast)
   Genes: At1g66430
   Rhea 16125, 16126; KEGG R00760; MetaNetX MNXR106668

11. starch synthase, EC 2.4.1.21
   ADP-Glucose + Starch, X+1 glucose units -> Adenosine 5-diphosphate + H+, proton + Starch, X+2 glucose units  (chloroplast)
   Genes: ATAre_1_3G10200 or ATAre_1_4G25430 or ATAre_1_5G30830
   KEGG R06049

12. starch synthase, EC 2.4.1.21
   ADP-Glucose + Starch, X+2 glucose units -> Adenosine 5-diphosphate + H+, proton + Starch, X+3 glucose units  (chloroplast)
   Genes: ATAre_1_3G10200 or ATAre_1_4G25430 or ATAre_1_5G30830
   KEGG R06049

13. amylase, EC 3.2.1.1, 3.2.1.2
   H2O, water + Starch, X+3 glucose units -> Maltose + Starch, X+1 glucose units  (chloroplast)
   Genes: (ATAre_1_1G61370 and ATAre_1_3G32960) or (ATAre_1_1G61370 and ATAre_1_4G10630) or (ATAre_1_1G61370 and At2g32290) or (ATAre_1_1G61370 and At4g15210) or (ATAre_1_1G61370 and At4g17090) or (ATAre_1_1G61370 and At5g18670)
   KEGG R06159

14. disproportionating enzyme, EC 2.4.1.25
   Maltose + Starch, X+1 glucose units -> Glucose + Starch, X+2 glucose units  (chloroplast)
   Genes: ATAre_1_5G62550
   KEGG R06069

15. disproportionating enzyme, EC 2.4.1.25
   Maltose + Starch, X+2 glucose units -> Glucose + Starch, X+3 glucose units  (chloroplast)
   Genes: ATAre_1_5G62550
   KEGG R06069

16. disproportionating enzyme, EC 2.4.1.25
   2 Starch, X+3 glucose units -> Glucose + Starch, X+5 glucose units  (chloroplast)
   Genes: ATAre_1_5G62550
   KEGG R06069

17. amylase, EC 3.2.1.1, 3.2.1.2
   H2O, water + Starch, X+5 glucose units -> Maltose + Starch, X+3 glucose units  (chloroplast)
   Genes: (ATAre_1_1G61370 and ATAre_1_3G32960) or (ATAre_1_1G61370 and ATAre_1_4G10630) or (ATAre_1_1G61370 and At2g32290) or (ATAre_1_1G61370 and At4g15210) or (ATAre_1_1G61370 and At4g17090) or (ATAre_1_1G61370 and At5g18670)
   KEGG R06159

18. 1,4-alpha-D-Glucan:orthophosphate alpha-D-glucosyltransferase, EC 3.2.1.1, 2.4.1.1
   Orthophosphate + Starch, X+3 glucose units <-> Glucose 1-phosphate + Starch, X+2 glucose units  (chloroplast)
   Genes: ATAre_1_1G61370

19. (starch) phosphorylase, EC 3.2.1.1, 2.4.1.1
   Orthophosphate + Starch, X+2 glucose units -> Glucose 1-phosphate + Starch, X+1 glucose units  (chloroplast)
   Genes: ATAre_1_1G61370 and At3g46970

20. UDP-glucose:glycogen 4-alpha-D-glucosyltransferase, EC 2.4.1.242
   UDP-Glucose + Starch, X+2 glucose units -> Uridine diphosphate + H+, proton + Starch, X+3 glucose units  (chloroplast)
   Genes: ATAre_1_1G39020

21. ADP-glucose glucose-1-phosphohydrolase, EC 3.6.1.21
   H2O, water + ADP-Glucose -> Adenosine 5-monophosphate + 2 H+, proton + Glucose 1-phosphate  (chloroplast)
   Genes: At4g11980
   KEGG R00951; MetaNetX MNXR152882
   Note: Imported from aragem model, gpr from Uniprot

22. sucrose glucohydrolase, EC 3.2.1.10, 3.2.1.20, 3.2.1.26, 3.2.1.48
   H2O, water + Sucrose -> Glucose + D-Fructose  (chloroplast)
   KEGG R00801; MetaNetX MNXR146419
   Note: Evidence and GPR from Uniprot or BRENDA

23. sucrose-6F-phosphate phosphohydrolase, EC 3.1.3.24
   H2O, water + Sucrose 6'-phosphate -> Orthophosphate + 2 H+, proton + Sucrose  (chloroplast)
   Rhea 19289, 19290; KEGG R00805; MetaNetX MNXR146446
   Note: Evidence and GPR from Uniprot or BRENDA

24. trehalose-6-phosphate phosphohydrolase, EC 3.1.3.12
   H2O, water + alpha,alpha'-Trehalose 6-phosphate -> Orthophosphate + 2 H+, proton + alpha,alpha-Trehalose  (chloroplast)
   Rhea 23420, 23421; KEGG R02778; MetaNetX MNXR146581
   Note: Imported from aragem model, gpr from Uniprot

Subsystem: Starch and sucrose metabolism